Nitrogen metabolism in Bacillus subtilis (strain BSn5)
Subsystem of Path2Models BMID000000140379, a genome-scale metabolic model of Bacillus subtilis (strain BSn5). It holds 19 reactions and 38 genes.
The model assigns no subsystems; reactions are grouped by the KEGG pathway of their KEGG reaction, so a group may be only a fragment of its pathway. Arrows are two-way because the pipeline did not curate directions.

1. L-Glutamate:ammonia ligase (ADP-forming) (MNXR32767_i), EC 6.3.1.2
   H(+) + L-glutamine zwitterion + ADP + phosphate ⇌ NH4(+) + ATP + L-glutamate  (intracellular)
   Genes: BSn5_20860 or BSn5_12785 or BSn5_19500 or MetaCyc_GHCY_4252_MONOMER

2. L-Glutamate:NADP+ oxidoreductase (transaminating) (MNXR31609_i), EC 1.4.1.13
   H(+) + 2-oxoglutarate + L-glutamine zwitterion + NADPH ⇌ NADP(+) + 2 L-glutamate  (intracellular)
   Genes: BSn5_00580 or BSn5_00585 or BSn5_01660 or BSn5_01970 or BSn5_09890 or BSn5_16665 or BSn5_06115 or BSn5_17285 or MetaCyc_GHCY_115_MONOMER or MetaCyc_GHCY_114_MONOMER

3. L-glutamate:NAD+ oxidoreductase (transaminating) (MNXR31608_i), EC 1.4.1.14
   H(+) + NADH(2-) + 2-oxoglutarate + L-glutamine zwitterion ⇌ NAD(+) + 2 L-glutamate  (intracellular)
   Genes: BSn5_00580 or BSn5_00585 or BSn5_01660 or BSn5_01970 or BSn5_09890 or BSn5_16665 or BSn5_06115 or BSn5_17285 or MetaCyc_GHCY_115_MONOMER

4. L-glutamate:NAD+ oxidoreductase (deaminating) (MNXR32818_i), EC 1.4.1.2, 1.4.1.3, 1.4.1.4
   H2O + NAD(+) + L-glutamate ⇌ H(+) + NADH(2-) + NH4(+) + 2-oxoglutarate  (intracellular)
   Genes: BSn5_01970 or BSn5_09890 or BSn5_00580 or BSn5_00585 or BSn5_01660 or BSn5_16665 or MetaCyc_GHCY_1996_MONOMER

5. L-Glutamate:NADP+ oxidoreductase (deaminating) (MNXR33333_i), EC 1.4.1.13, 1.4.1.2, 1.4.1.3, 1.4.1.4
   H2O + NADP(+) + L-glutamate ⇌ H(+) + NH4(+) + 2-oxoglutarate + NADPH  (intracellular)
   Genes: BSn5_00580 or BSn5_00585 or BSn5_01660 or BSn5_01970 or BSn5_09890 or BSn5_16665 or MetaCyc_GHCY_1996_MONOMER or MetaCyc_GHCY_115_MONOMER or MetaCyc_GHCY_114_MONOMER

6. L-glutamate:ferredoxin oxidoreductase (transaminating) (MNXR35431_i), EC 1.4.7.1
   2 H(+) + 2 reduced ferredoxin + 2-oxoglutarate + L-glutamine zwitterion ⇌ 2 oxidized ferredoxin + 2 L-glutamate  (intracellular)
   Genes: MetaCyc_GHCY_115_MONOMER

7. nitrite:ferredoxin oxidoreductase (MNXR7602_i), EC 1.7.7.2
   nitrite + 2 oxidized ferredoxin + H2O ⇌ 2 reduced ferredoxin + nitrate  (intracellular)
   Genes: BSn5_09575 or BSn5_09580 or BSn5_09585 or BSn5_09590 or BSn5_13235 or MetaCyc_GHCY_1935_MONOMER or MetaCyc_GHCY_1936_MONOMER or MetaCyc_GHCY_2703_MONOMER

8. reduced ferredoxin:dinitrogen oxidoreductase (ATP-hydrolysing) (MNXR56267_i), EC 1.18.6.1
   8 H(+) + 8 reduced ferredoxin + 16 H2O + 16 ATP + dinitrogen ⇌ 2 NH4(+) + 8 oxidized ferredoxin + 16 ADP + 16 phosphate + H2  (intracellular)
   Genes: BSn5_19145 or BSn5_19155

9. Ammonia:ferredoxin oxidoreductase (MNXR56716_i), EC 1.7.7.1
   7 H(+) + nitrite + 6 reduced ferredoxin ⇌ NH4(+) + 6 oxidized ferredoxin + 2 H2O  (intracellular)
   Genes: BSn5_13225 or BSn5_13230 or BSn5_13240

10. NIRBD-RXN.c (MNXR55793_i), EC 1.6.6.-, 1.7.1.4
   5 H(+) + 3 NADH(2-) + nitrite ⇌ NH4(+) + 2 H2O + 3 NAD(+)  (intracellular)
   Genes: BSn5_13225 or BSn5_13230 or BSn5_13240

11. nitrite:NAD+ oxidoreductase (MNXR10236_i), EC 1.17.3.2, 1.7.1.1, 1.7.1.2
   H(+) + NADH(2-) + nitrate ⇌ nitrite + H2O + NAD(+)  (intracellular)
   Genes: BSn5_09575 or BSn5_09580 or BSn5_09585 or BSn5_09590 or BSn5_13235 or MetaCyc_GHCY_1935_MONOMER or MetaCyc_GHCY_1936_MONOMER

12. nitrite:acceptor oxidoreductase (MNXR56726_i), EC 1.7.99.4
   nitrite + H2O + an oxidized electron acceptor ⇌ nitrate + AH2  (intracellular)
   Genes: BSn5_09575 or BSn5_09580 or BSn5_09585 or BSn5_09590 or BSn5_13235 or MetaCyc_GHCY_1933_MONOMER or MetaCyc_GHCY_1934_MONOMER or MetaCyc_GHCY_1935_MONOMER or MetaCyc_GHCY_1936_MONOMER

13. nitrite:NADP+ oxidoreductase (MNXR6576_i), EC 1.7.1.1, 1.7.1.2, 1.7.1.3
   H(+) + nitrate + NADPH ⇌ nitrite + H2O + NADP(+)  (intracellular)
   Genes: BSn5_09575 or BSn5_09580 or BSn5_09585 or BSn5_09590 or BSn5_13235 or MetaCyc_GHCY_1935_MONOMER or MetaCyc_GHCY_1936_MONOMER or MetaCyc_GHCY_2703_MONOMER

14. Nitrite reductase (NAD(P)H) (MNXR55794_i), EC 1.7.1.4
   5 H(+) + nitrite + 3 NADPH ⇌ NH4(+) + 2 H2O + 3 NADP(+)  (intracellular)
   Genes: BSn5_13225 or BSn5_13230 or BSn5_13240 or MetaCyc_GHCY_2702_MONOMER

15. nitrous-oxide:NADP+ oxidoreductase (MNXR9366_i), EC 1.7.1.14, 1.7.2.5
   H2O + NADP(+) + dinitrogen oxide ⇌ H(+) + 2 nitric oxide + NADPH  (intracellular)
   Genes: MetaCyc_GHCY_206_MONOMER

16. Reduced flavodoxin:dinitrogen oxidoreductase (ATP-hydrolysing) (MNXR59798_i), EC 1.19.6.1
   H2O + ATP + 6 a reduced flavodoxin + dinitrogen ⇌ 2 NH4(+) + 6 an oxidized flavodoxin + ADP + phosphate  (intracellular)
   Genes: BSn5_19145 or BSn5_19155

17. ammonia:ferricytochrome-c oxidoreductase (MNXR16264_i), EC 1.7.2.2
   6 H(+) + nitrite + 6 ferrocytochrome c ⇌ NH4(+) + 2 H2O + 6 ferricytochrome c  (intracellular)
   Genes: BSn5_13225 or BSn5_13230 or BSn5_13240

18. ethylnitronate:oxygen 2-oxidoreductase (nitrite-forming) (MNXR59104_i), EC 1.13.12.16
   H(+) + nitrite + H2O + flavin mononucleotide + acetaldehyde ⇌ FMNH2 + nitroethane + dioxygen  (intracellular)
   Genes: BSn5_04040

19. carbonate hydro-lyase (carbon-dioxide-forming) (MNXR2856_i), EC 1.6.5.4, 4.2.1.1
   H(+) + bicarbonate ⇌ CO(2) + H2O  (intracellular)
   Genes: BSn5_06190 or BSn5_08265 or MetaCyc_GHCY_1232_MONOMER or MetaCyc_GHCY_1675_MONOMER or MetaCyc_GHCY_2560_MONOMER